Lactobacillus paracasei subsp. paracasei Lpp7 (Tjmoutinho/Lactobacillus): Vitamin B6 metabolism
Organism: Lacticaseibacillus paracasei subsp. paracasei Lpp7
6 reactions and 4 genes.
The model file names no subsystems; reactions are grouped by the subsystem or pathway that their identifiers have in BiGG, VMH, KEGG or MetaCyc, so a group may be only a fragment of its pathway.

1. D-erythrose 4-phosphate:NAD+ oxidoreductase, EC 1.2.1.72
   H2O + NAD + D-Erythrose4-phosphate => NADH + 2 H+ + 4-Phosphoerythronate  (cytosol)
   Genes: 1256200_._3_._peg_._750

2. ATP:pyridoxal 5'-phosphotransferase, EC 2.7.1.35
   ATP + Pyridoxal <=> ADP + Pyridoxal phosphate + H+  (cytosol)
   Genes: 1256200_._3_._peg_._2035 or 1256200_._3_._peg_._484

3. O-Phospho-4-hydroxy-L-threonine phospho-lyase (adding water), EC 4.2.3.1
   H2O + 4-(Phosphonooxy)-threonine => Phosphate + 4-Hydroxy-L-threonine  (cytosol)
   Genes: 1256200_._3_._peg_._485

4. ATP:pyridoxine 5'-phosphotransferase, EC 2.7.1.-, 2.7.1.35
   ATP + Pyridoxol <=> ADP + H+ + Pyridoxine phosphate  (cytosol)
   Genes: 1256200_._3_._peg_._2035 or 1256200_._3_._peg_._484

5. ATP:pyridoxal 5'-phosphotransferase, EC 2.7.1.35
   ATP + PM <=> ADP + H+ + Pyridoxamine phosphate  (cytosol)
   Genes: 1256200_._3_._peg_._2035 or 1256200_._3_._peg_._484

6. Pyridoxal 5-phosphate synthase
   L-Glutamine + Glyceraldehyde3-phosphate + D-Ribulose5-phosphate => 3 H2O + Phosphate + Pyridoxal phosphate + L-Glutamate + H+  (cytosol)

Genes: 1256200_._3_._peg_._750, 1256200_._3_._peg_._2035, 1256200_._3_._peg_._484, 1256200_._3_._peg_._485